minNW_allOutput (diCenzo-GC/Tn-Core): Reactions with no subsystem
Organism: an organism or community that the file does not name
78 reactions.

1. NCAIR synthetase and NCAIR mutase
   ATP + AIR + H2CO3 -> H+ + ADP + Phosphate + 5'-Phosphoribosyl-4-carboxy-5-aminoimidazole  (cytosol)

2. Lysophospholipase L1 (2-acylglycerophosphoethanolamine, n-C18:1) (periplasm), EC 3.1.1.5
   H2O + L-2-Lysophosphatidylethanolamine <-> H+ + octadecenoate + Glycerophosphoethanolamine  (cytosol)

3. Lysophospholipase L1 (2-acylglycerophosphotidate, n-C18:1) (periplasm), EC 3.1.1.5
   H2O + 1-octadec-11-enoyl-sn-glycerol 3-phosphate <-> H+ + octadecenoate + Glycerol-3-phosphate  (cytosol)

4. Phosphatidylglycerol synthase (n-C18:1), EC 2.7.8.5
   Glycerol-3-phosphate + CDP-1,2-dioctadec-11-enoylglycerol <-> CMP + Phosphatidylglycerophosphate dioctadec-11-enoyl  (cytosol)

5. phosphatidylglycerol phosphate phosphatase (n-C18:1), EC 3.1.3.27
   H2O + Phosphatidylglycerophosphate dioctadec-11-enoyl -> H+ + Phosphate + Phosphatidylglycerol dioctadec-11-enoyl  (cytosol)

6. cardiolipin synthase (periplasmic, n-C18:1)
   2 Phosphatidylglycerol dioctadec-11-enoyl <-> Glycerol + cardiolipin tetraoctadec-11-enoyl  (cytosol)

7. Bulk soil biomass reaction
   0.0001 CoA + 0.0001 NADH + 0.0001 NAD + 0.0001 NADP + 0.0001 NADPH + 0.0001 Pyridoxal phosphate + 0.0001 Mg + 0.0001 fe3 + 0.0001 Fe2+ + 0.0001 K+ + 0.0001 Zn2+ + 0.0215424 Peptidoglycan polymer (n subunits) + 0.0001 Ubiquinone-8 + 0.0001 GSH + 5.2742e-05 Spermidine + 0.0001 Mn2+ + 0.0001 Tetrahydrofolate + 0.0001 FAD + 0.0001 FADH2 + 0.0001 TPP + 0.0156535 Phosphatidylglycerol dioctadec-11-enoyl + 0.0001 5-10-Methylenetetrahydrofolate + 0.000263561 Putrescine + 0.0001 PAN + 0.0299394 Glycogen + 0.0001 Calomide + 0.0001 Co2+ + 0.0001 Folate + 0.00401373 1,2-Diacyl-sn-glycerol dioctadec-11-enoyl + 0.0001 Riboflavin + 0.052821 phosphatidylethanolamine dioctadec-11-enoyl + 0.0001 Na+ + 0.0001 BIOT + 0.0001 Holo-[carboxylase] + 0.0001 Oxidized glutathione + 0.0001 Ca2+ + 0.00872007 core oligosaccharide lipid A + 0.00330739 cardiolipin tetraoctadec-11-enoyl + 0.118167 Lecithin + 0.00409928 Ornithine lipid + 0.0580792 Poly-beta-hydroxybutyrate + 0.0302411 n subunits low molecular weight succinoglycan + 0.00756029 n subunits high molecular weight succinoglycan + 0.00109966 DNA + 0.00278716 RNA + 0.000551676 Protein -> 0.0215424 Peptidoglycan polymer (n-1 subunits) + 0.0299394 glycogen(n-1) + Biomass + 0.0580792 ((R)-3-Hydroxybutanoyl)(n-2) + 0.0302411 n-1 subunits low molecular weight succinoglycan + 0.00756029 n-1 subunits high molecular weight succinoglycan  (cytosol)

8. poly-beta-hydroxybutyrate synthesis, EC 2.3.1.-
   2 (R)-3-Hydroxybutanoyl-CoA + ((R)-3-Hydroxybutanoyl)(n-2) <-> 2 CoA + Poly-beta-hydroxybutyrate  (cytosol)

9. cpd00155 phosphorylase
   H+ + Phosphate + Glycogen <-> Glucose-1-phosphate + glycogen(n-1)  (cytosol)

10. Peptidoglycan subunit synthesis
   Peptidoglycan polymer (n-1 subunits) + Undecaprenyl-diphospho-N-acetylmuramoyl--N-acetylglucosamine-L-ala-D-glu-meso-2-6-diaminopimeloyl-D-ala-D-ala <-> Bactoprenyl diphosphate + Peptidoglycan polymer (n subunits)  (cytosol)

11. HMW Succinoglycan biosynthesis
   EPSI intermediate - 1 galactose 7 glucose 1 acetyl 1 succinyl 1 pyruvate + n-1 subunits high molecular weight succinoglycan -> Bactoprenyl diphosphate + n subunits high molecular weight succinoglycan  (cytosol)

12. HMW Succinoglycan cleavage
   n-1 subunits low molecular weight succinoglycan + n subunits high molecular weight succinoglycan -> n subunits low molecular weight succinoglycan + n-1 subunits high molecular weight succinoglycan  (cytosol)

13. Lysophospholipase L1 (2-acylglycerophosphotidate, n-C18:0) (periplasm), EC 3.1.1.5
   H2O + 1-octadecanoyl-sn-glycerol 3-phosphate <-> H+ + Glycerol-3-phosphate + ocdca  (cytosol)

14. Lysophospholipase L1 (2-acylglycerophosphotidate, n-C14:0) (periplasm), EC 3.1.1.5
   H2O + 1-tetradecanoyl-sn-glycerol 3-phosphate <-> H+ + Glycerol-3-phosphate + Myristic acid  (cytosol)

15. acyl-[acyl-carrier-protein] synthetase  (n-C18:1), EC 6.2.1.20
   H+ + ATP + octadecenoate + ACP <-> PPi + AMP + Octadecenoyl-ACP  (cytosol)

16. 1-octadec-7-enoyl-sn-glycerol 3-phosphate O-acyltransferase (n-C18:1), EC 2.3.1.51
   1-octadec-11-enoyl-sn-glycerol 3-phosphate + Octadecenoyl-ACP -> ACP + 1,2-dioctadec-11-enoyl-sn-glycerol 3-phosphate  (cytosol)

17. 1-octadecanoyl-sn-glycerol 3-phosphate O-acyltransferase (n-C18:0), EC 2.3.1.51
   Octadecanoyl-ACP + 1-octadecanoyl-sn-glycerol 3-phosphate <-> ACP + 1,2-dioctadecanoyl-sn-glycerol 3-phosphate  (cytosol)

18. 1-tetradecanoyl-sn-glycerol 3-phosphate O-acyltransferase (n-C14:0), EC 2.3.1.51
   1-tetradecanoyl-sn-glycerol 3-phosphate + Myristoyl-ACP <-> ACP + 1,2-ditetradecanoyl-sn-glycerol 3-phosphate  (cytosol)

19. C180SN
   7 CO2 + 8 H2O + 16 NADP + 7 ACP + Octadecanoyl-ACP -> 23 H+ + 16 NADPH + 7 Malonyl-acyl-carrierprotein- + Acetoacetyl-ACP  (cytosol)

20. 3-Oxooctodecanoyl-ACP:malonyl-[acyl-carrier-protein] C-acyltransferase (decarboxylating), EC 2.3.1.0
   H+ + hexadecanoyl-acp + Malonyl-acyl-carrierprotein- -> CO2 + ACP + 3-Oxooctodecanoyl-ACP  (cytosol)

21. Lyso-ornithine lipid biosynthesis
   Ornithine + 3-Hydroxyoctodecanoyl-ACP <-> ACP + Lyso-ornithine lipid  (cytosol)

22. Ornithine lipid biosynthesis
   trans-Octodec-2-enoyl-ACP + Lyso-ornithine lipid <-> ACP + Ornithine lipid  (cytosol)

23. 3-Hydroxyoctodecanoyl-ACP:NADP+ oxidoreductase, EC 1.1.1.0
   H+ + NADPH + 3-Oxooctodecanoyl-ACP <-> NADP + 3-Hydroxyoctodecanoyl-ACP  (cytosol)

24. trans-Octodec-2-enoyl-ACP hydro-lyase, EC 4.2.1.0
   3-Hydroxyoctodecanoyl-ACP <-> H2O + trans-Octodec-2-enoyl-ACP  (cytosol)

25. CDP-diacylglycerol synthetase (n-C18:1), EC 2.7.7.41
   CTP + 1,2-dioctadec-11-enoyl-sn-glycerol 3-phosphate <-> PPi + CDP-1,2-dioctadec-11-enoylglycerol  (cytosol)

26. Phosphatidylserine syntase (n-C18:1), EC 2.7.8.8
   L-Serine + CDP-1,2-dioctadec-11-enoylglycerol -> H+ + CMP + phosphatidylserine dioctadec-11-enoyl  (cytosol)

27. Phosphatidylserine decarboxylase (n-C18:1), EC 4.1.1.65
   2 H+ + phosphatidylserine dioctadec-11-enoyl <-> CO2 + phosphatidylethanolamine dioctadec-11-enoyl  (cytosol)

28. phosphatidylethanolamine methylation
   S-Adenosyl-L-methionine + phosphatidylethanolamine dioctadec-11-enoyl <-> S-Adenosyl-homocysteine + Monomethylphosphatidylethanolamine  (cytosol)

29. monomethylphosphatidylethanolamine methylation
   S-Adenosyl-L-methionine + Monomethylphosphatidylethanolamine <-> S-Adenosyl-homocysteine + Dimethylphosphatidylethanolamine  (cytosol)

30. dimethylphosphatidylethanolamine methylation
   S-Adenosyl-L-methionine + Dimethylphosphatidylethanolamine <-> S-Adenosyl-homocysteine + Lecithin  (cytosol)

31. diacylglycerol kinase (n-C18:1), EC 2.7.1.107
   ATP + 1,2-Diacyl-sn-glycerol dioctadec-11-enoyl <-> ADP + 1,2-dioctadec-11-enoyl-sn-glycerol 3-phosphate  (cytosol)

32. Precorrin 3A + Oxygen <=> Precorrin 3B
   0.5 O2 + Precorrin 3A <-> Precorrin 3B  (cytosol)

33. D-Glucose-6-phosphate ketol-isomerase, EC 5.3.1.9
   D-glucose-6-phosphate <-> D-fructose-6-phosphate  (cytosol)

34. Pyrophosphate:D-fructose-6-phosphate 1-phosphotransferase, EC 2.7.1.90
   PPi + D-fructose-6-phosphate <-> H+ + Phosphate + D-fructose-1,6-bisphosphate  (cytosol)

35. NAD kinase (dTTP), EC 2.7.1.23
   NAD + TTP <-> NADP + dTDP  (cytosol)

36. myristoyl-1-acylglycerol-3-phosphate O-acyltransferase, EC 2.3.1.51
   1-tetradecanoyl-sn-glycerol 3-phosphate + Myristoyl-CoA -> CoA + 1,2-ditetradecanoyl-sn-glycerol 3-phosphate  (cytosol)

37. Lysophospholipase L1 (2-acylglycerophosphoethanolamine, n-C18:0) (periplasm), EC 3.1.1.5
   H+ + H2O + L-2-Lysophosphatidylethanolamine -> Glycerophosphoethanolamine + ocdca  (cytosol)

38. D-Amino acid dehydrogenase, EC 1.4.99.1
   H2O + FAD + D-Alanine <-> Pyruvate + NH3 + FADH2  (cytosol)

39. 2-Acetolactate pyruvate-lyase (carboxylating), EC 2.2.1.6
   TPP + ALCTT <-> Pyruvate + 2-Hydroxyethyl-ThPP  (cytosol)

40. (S)-2-Aceto-2-hydroxybutanoate pyruvate-lyase (carboxylating), EC 2.2.1.6
   2-Oxobutyrate + 2-Hydroxyethyl-ThPP <-> TPP + 2-Aceto-2-hydroxybutanoate  (cytosol)

41. Citrate oxaloacetate-lyase ((pro-3S)-CH2COO- -->acetate), EC 4.1.3.6
   Citrate <-> Acetate + Oxaloacetate  (cytosol)

42. 2-octaprenyl-6-methoxyphenol hydroxylase
   O2 + 2-Octaprenyl-6-methoxyphenol -> H2O + 2-Octaprenyl-6-methoxy-1,4-benzoquinone  (cytosol)

43. Sulfate adenyltransferase
   ATP + H2O + GTP + Sulfate <-> PPi + Phosphate + GDP + APS  (cytosol)

44. APSPTi, EC 1.8.4.10
   trdrd + APS -> trdox + Sulfite + AMP  (cytosol)

45. citrate hydro-lyase, EC 4.2.1.3
   Citrate <-> Isocitrate  (cytosol)

46. MECDPDH
   H+ + NADH + 2-C-methyl-D-erythritol2-4-cyclodiphosphate -> H2O + NAD + 1-Hydroxy-2-methyl-2-butenyl 4-diphosphate  (cytosol)

47. adenylate kinase (Inorganic triphosphate)
   H+ + AMP + Triphosphate <-> ADP + PPi  (cytosol)

48. Hydrogenobyrinate  <=> Hydrogenobyrinate a,c diamide
   2 ATP + H2O + 2 L-Glutamine + Hydrogenobyrinate <-> 2 ADP + PPi + 2 L-Glutamate + Hydrogenobyrinate diamide  (cytosol)

49. stearoyl-1-acylglycerol-3-phosphate O-acyltransferase, EC 2.3.1.51
   1-octadecanoyl-sn-glycerol 3-phosphate + strcoa -> CoA + 1,2-dioctadecanoyl-sn-glycerol 3-phosphate  (cytosol)

50. trans-hexaprenyltranstransferase, EC 2.5.1.-, 2.5.1.30
   Isopentenyldiphosphate + all-trans-Hexaprenyl diphosphate -> PPi + all-trans-Heptaprenyl diphosphate  (cytosol)

51. rxn12008, EC 2.5.1.-
   Isopentenyldiphosphate + all-trans-Heptaprenyl diphosphate -> PPi + Farnesylfarnesylgeraniol  (cytosol)

52. Spermidine synthase
   S-Adenosyl-L-methionine + Putrescine -> CO2 + Spermidine + 5-Methylthioadenosine  (cytosol)

53. b-ketoacyl synthetase (n-C18:1)
   22 H+ + Acetyl-CoA + 15 NADPH + 8 Malonyl-CoA -> 9 CoA + 8 CO2 + octadecenoate + 7 H2O + 15 NADP  (cytosol)

54. LPS heptose kinase I (LPS core synthesis)
   ATP + heptosyl-heptosyl-kdo2-lipidA -> ADP + phospho-heptosyl-heptosyl-kdo2-lipidA  (cytosol)

55. heptosyltransferase III (LPS core synthesis)
   ADP-L-glycero-D-manno-heptose + phospho-heptosyl-heptosyl-kdo2-lipidA -> ADP + heptosyl-phospho-heptosyl-heptosyl-kdo2-lipidA  (cytosol)

56. LPS heptose kinase II (LPS core synthesis)
   ATP + heptosyl-phospho-heptosyl-heptosyl-kdo2-lipidA -> ADP + phospho-heptosyl-phospho-heptosyl-heptosyl-kdo2-lipidA  (cytosol)

57. 3-deoxy-D-manno-octulosonic acid transferase III (LPS core biosynthesis)
   CMP-KDO + phospho-heptosyl-phospho-heptosyl-heptosyl-kdo2-lipidA -> CMP + kdo-phospho-heptosyl-phospho-heptosyl-heptosyl-kdo2-lipidA  (cytosol)

58. rhamnosyltransferase I (LPS core biosynthesis)
   dTDP-rhamnose + kdo-phospho-heptosyl-phospho-heptosyl-heptosyl-kdo2-lipidA -> dTDP + inner core oligosaccharide lipid A  (cytosol)

59. glucosyltransferase I (LPS core synthesis)
   UDP-glucose + inner core oligosaccharide lipid A -> UDP + glucosyl-inner core oligosaccharide lipid A  (cytosol)

60. galactosyltransferase I (LPS core synthesis)
   UDP-glucose + glucosyl-inner core oligosaccharide lipid A -> UDP + galactosyl-glucosyl-inner core oligosaccharide lipid A  (cytosol)

61. glucosyltransferase II (LPS core synthesis)
   UDP-glucose + galactosyl-glucosyl-inner core oligosaccharide lipid A -> UDP + glucosyl-galactosyl-glucosyl-inner core oligosaccharide lipid A  (cytosol)

62. glucosyltransferase III (LPS core synthesis)
   UDP-glucose + glucosyl-galactosyl-glucosyl-inner core oligosaccharide lipid A -> UDP + glucosyl-glucosyl-galactosyl-glucosyl-inner core oligosaccharide lipid A  (cytosol)

63. heptosyltransferase IV (LPS core synthesis)
   glucosyl-glucosyl-galactosyl-glucosyl-inner core oligosaccharide lipid A + ADP-L-glycero-D-manno-heptose -> ADP + core oligosaccharide lipid A  (cytosol)

64. DNA synthesis
   100 ATP + 100 H2O + 18.95 TTP + 18.95 dATP + 31.05 dCTP + 31.05 dGTP -> 100 H+ + 100 ADP + 100 PPi + 100 Phosphate + DNA  (cytosol)

65. RNA transcription
   121.91 ATP + 100 H2O + 28.09 CTP + 28.09 GTP + 21.91 UTP -> 100 H+ + 100 ADP + 100 PPi + 100 Phosphate + RNA  (cytosol)

66. protein synthesis reaction
   4.2 ATP + 19930 GTP + 582 L-Glutamyl-tRNA-Glu + 1197 L-Alanyl-tRNA + 730 L-Arginyl-tRNA + 263 Asn-tRNA(Asn) + 529 L-Aspartyl-tRNA(Asp) + 93 L-Cysteinyl-tRNA(Cys) + 289 Gln-tRNA(Gln) + 843 Glycyl-tRNA(Gly) + 210 L-Histidyl-tRNA(His) + 546 L-Isoleucyl-tRNA(Ile) + 1015 L-Leucyl-tRNA + 319 L-Lysyl-tRNA + 213 L-Methionyl-tRNA + 393 L-Phenylalanyl-tRNA(Phe) + 501 L-Prolyl-tRNA(Pro) + 578 L-Seryl-tRNA(Ser) + 513 L-Threonyl-tRNA(Thr) + 138 L-Tryptophanyl-tRNA(Trp) + 228 L-Tyrosyl-tRNA(Tyr) + 755 L-Valyl-tRNA(Val) + 30 N-Formylmethionyl-tRNA -> 4.2 ADP + 9964 H2O + 19934.2 Phosphate + 19930 GDP + 582 tRNA-Glu + 501 tRNA(Pro) + 1197 tRNA(Ala) + 730 tRNA(Arg) + 263 tRNA(Asn) + 529 tRNA(Asp) + 93 tRNA(Cys) + 289 tRNA(Gln) + 843 tRNA(Gly) + 210 tRNA(His) + 546 tRNA(Ile) + 1015 tRNA(Leu) + 319 tRNA(Lys) + 243 tRNA(Met) + 393 tRNA(Phe) + 578 tRNA(Ser) + 513 tRNA(Thr) + 138 tRNA(Trp) + 228 tRNA(Tyr) + 755 tRNA(Val) + Protein  (cytosol)

67. Glucosyltransferase
   UDP-glucose + alpha-D-Galactosyl-diphosphoundecaprenol <-> UDP + EPSI intermediate - 1 galactose 1 glucose  (cytosol)

68. Glucosyltransferase
   UDP-glucose + EPSI intermediate - 1 galactose 1 glucose <-> UDP + EPSI intermediate - 1 galactose 2 glucose  (cytosol)

69. Acetyltransferase
   Acetyl-CoA + EPSI intermediate - 1 galactose 2 glucose <-> CoA + EPSI intermediate - 1 galactose 2 glucose 1 acetyl  (cytosol)

70. Glucosyltransferase
   UDP-glucose + EPSI intermediate - 1 galactose 2 glucose 1 acetyl <-> UDP + EPSI intermediate - 1 galactose 3 glucose 1 acetyl  (cytosol)

71. Glucosyltransferase
   UDP-glucose + EPSI intermediate - 1 galactose 3 glucose 1 acetyl <-> UDP + EPSI intermediate - 1 galactose 4 glucose 1 acetyl  (cytosol)

72. Glucosyltransferase
   UDP-glucose + EPSI intermediate - 1 galactose 4 glucose 1 acetyl <-> UDP + EPSI intermediate - 1 galactose 5 glucose 1 acetyl  (cytosol)

73. Glucosyltransferase
   UDP-glucose + EPSI intermediate - 1 galactose 5 glucose 1 acetyl <-> UDP + EPSI intermediate - 1 galactose 6 glucose 1 acetyl  (cytosol)

74. Succinyltransferase
   Succinyl-CoA + EPSI intermediate - 1 galactose 6 glucose 1 acetyl <-> UDP + EPSI intermediate - 1 galactose 6 glucose 1 acetyl 1 succinyl  (cytosol)

75. Glucosyltransferase
   UDP-glucose + EPSI intermediate - 1 galactose 6 glucose 1 acetyl 1 succinyl <-> UDP + EPSI intermediate - 1 galactose 7 glucose 1 acetyl 1 succinyl  (cytosol)

76. Pyruvyltransferase
   H2O + Phosphoenolpyruvate + EPSI intermediate - 1 galactose 7 glucose 1 acetyl 1 succinyl <-> H+ + Phosphate + EPSI intermediate - 1 galactose 7 glucose 1 acetyl 1 succinyl 1 pyruvate  (cytosol)

77. Threonine phosphate synthase
   L-Threonine + ATP <-> ADP + L-Threonine phosphate  (cytosol)

78. 5,6-dimethylbenzimidazole synthase
   O2 + FMNH2 <-> H2O + D-Erythrose4-phosphate + Dimethylbenzimidazole  (cytosol)